Fatty acid activation in Pseudoramibacter alactolyticus ATCC 23263
Subsystem of EMBL GEMs Pseudoramibacter alactolyticus ATCC 23263, a genome-scale metabolic model of Pseudoramibacter alactolyticus ATCC 23263. It holds 3 reactions and 2 genes.
The model file names no subsystems; reactions are grouped by the subsystem or pathway that their identifiers have in BiGG, VMH, KEGG or MetaCyc, so a group may be only a fragment of its pathway.

1. Fatty acid  CoA ligase  hexadecanoate (FACOAL160), EC 6.2.1.3
   ATP + CoA + Hexadecanoate (n-C16:0) -> AMP + Palmitoyl-CoA (n-C16:0CoA) + Diphosphate  (cytosol)
   Genes: HMPREF0721_RS05545 [WP_006598634_1] or HMPREF0721_RS06435 [WP_006598840_1]

2. Fatty acid  CoA ligase  hexadecenoate (FACOAL161)
   ATP + CoA + Hexadecenoate (n-C16:1) -> AMP + Hexadecenoyl-CoA (n-C16:1CoA) + Diphosphate  (cytosol)
   Genes: HMPREF0721_RS05545 [WP_006598634_1] or HMPREF0721_RS06435 [WP_006598840_1]

3. Fatty acid  CoA ligase  octadecenoate (FACOAL181)
   ATP + CoA + Octadecenoate (n-C18:1) -> AMP + Octadecenoyl-CoA (n-C18:1CoA) + Diphosphate  (cytosol)
   Genes: HMPREF0721_RS05545 [WP_006598634_1] or HMPREF0721_RS06435 [WP_006598840_1]

Genes: HMPREF0721_RS05545, HMPREF0721_RS06435